# Citrate cycle (TCA cycle) - Achromobacter sp. 77
KEGG pathway acho00020
Organism: Achromobacter sp. 77 (Prokaryotes > Bacteria > Betaproteobacteria > Achromobacter)
Derived from the reference map by orthology, which does not show that the pathway is active here.
Only part of this genome's gene assignments is listed here.
Class: Metabolism > Carbohydrate metabolism

The citrate cycle (TCA cycle, Krebs cycle) is an important aerobic pathway for the final steps of the oxidation of carbohydrates and fatty acids. The cycle starts with acetyl-CoA, the activated form of acetate, derived from glycolysis and pyruvate oxidation for carbohydrates and from beta oxidation of fatty acids. The two-carbon acetyl group in acetyl-CoA is transferred to the four-carbon compound of oxaloacetate to form the six-carbon compound of citrate. In a series of reactions two carbons in citrate are oxidized to CO2 and the reaction pathway supplies NADH for use in the oxidative phosphorylation and other metabolic processes. The pathway also supplies important precursor metabolites including 2-oxoglutarate. At the end of the cycle the remaining four-carbon part is transformed back to oxaloacetate. According to the genome sequence data, many organisms seem to lack genes for the full cycle, but contain genes for specific segments.

## Citrate cycle (TCA cycle, Krebs cycle) (module M00009, complete in this genome)
(1) Acetyl-CoA + Oxaloacetate <=> Citrate. Citrate + CoA <=> Acetyl-CoA + H2O + Oxaloacetate (R00351, EC 2.3.3.1, 2.3.3.5). Catalysed by citrate synthase: H4P35_06380, H4P35_14085, H4P35_24820; 2-methylcitrate synthase: prpC (H4P35_06335).
(2) Citrate <=> Isocitrate. Citrate <=> cis-Aconitate + H2O (R01325, EC 4.2.1.3). Catalysed by aconitate hydratase 2 / 2-methylisocitrate dehydratase: acnB (H4P35_17185); aconitate hydratase A / 2-methylisocitrate dehydratase: acnA (H4P35_17210), acnA (H4P35_19060), acnA (H4P35_21320). Then: Isocitrate <=> cis-Aconitate + H2O (R01900, EC 4.2.1.3). Catalysed by aconitate hydratase 2 / 2-methylisocitrate dehydratase: acnB; aconitate hydratase A / 2-methylisocitrate dehydratase: acnA. Alternatively: Citrate <=> Isocitrate (R01324, EC 4.2.1.3). Catalysed by aconitate hydratase 2 / 2-methylisocitrate dehydratase: acnB; aconitate hydratase A / 2-methylisocitrate dehydratase: acnA.
(3) Isocitrate => 2-Oxoglutarate. Isocitrate + NADP+ <=> Oxalosuccinate + NADPH + H+ (R01899, EC 1.1.1.42). Catalysed by isocitrate dehydrogenase: icd (H4P35_04760), H4P35_13780. Then: Oxalosuccinate <=> 2-Oxoglutarate + CO2 (R00268, EC 1.1.1.42). Catalysed by isocitrate dehydrogenase: icd, H4P35_13780. Alternatively: Isocitrate + NADP+ <=> 2-Oxoglutarate + CO2 + NADPH + H+ (R00267, EC 1.1.1.42). Catalysed by isocitrate dehydrogenase: icd, H4P35_13780.
(4) 2-Oxoglutarate + Enzyme N6-(lipoyl)lysine => [Dihydrolipoyllysine-residue succinyltransferase] S-succinyldihydrolipoyllysine. 2-Oxoglutarate + Thiamin diphosphate <=> 3-Carboxy-1-hydroxypropyl-ThPP + CO2 (R00621, EC 1.2.4.2). Catalysed by 2-oxoglutarate dehydrogenase E1 component: H4P35_06455. Then: 3-Carboxy-1-hydroxypropyl-ThPP + Enzyme N6-(lipoyl)lysine <=> [Dihydrolipoyllysine-residue succinyltransferase] S-succinyldihydrolipoyllysine + Thiamin diphosphate (R03316, EC 1.2.4.2). Catalysed by 2-oxoglutarate dehydrogenase E1 component: H4P35_06455. Alternatively: 2-Oxoglutarate + Enzyme N6-(lipoyl)lysine <=> [Dihydrolipoyllysine-residue succinyltransferase] S-succinyldihydrolipoyllysine + CO2 (R01700, EC 1.2.4.2). Catalysed by 2-oxoglutarate dehydrogenase E1 component: H4P35_06455.
(5) [Dihydrolipoyllysine-residue succinyltransferase] S-succinyldihydrolipoyllysine <=> Succinyl-CoA + Enzyme N6-(dihydrolipoyl)lysine. Succinyl-CoA + Enzyme N6-(dihydrolipoyl)lysine <=> CoA + [Dihydrolipoyllysine-residue succinyltransferase] S-succinyldihydrolipoyllysine (R02570, EC 2.3.1.61). Catalysed by 2-oxoglutarate dehydrogenase E2 component (dihydrolipoamide succinyltransferase): odhB (H4P35_06460).
(6) Enzyme N6-(dihydrolipoyl)lysine <=> Enzyme N6-(lipoyl)lysine. Enzyme N6-(dihydrolipoyl)lysine + NAD+ <=> Enzyme N6-(lipoyl)lysine + NADH + H+ (R07618, EC 1.8.1.4). Catalysed by dihydrolipoyl dehydrogenase: lpdA (H4P35_06465), lpdA (H4P35_10260), lpdA (H4P35_10560), H4P35_12325, lpdA (H4P35_24595).
(7) Succinyl-CoA <=> Succinate. ATP + Succinate + CoA <=> ADP + Orthophosphate + Succinyl-CoA (R00405, EC 6.2.1.5). Catalysed by succinyl-CoA synthetase alpha subunit: sucD (H4P35_07685); succinyl-CoA synthetase beta subunit: sucC (H4P35_07680). Alternatively: Succinyl-CoA + Acetate <=> Acetyl-CoA + Succinate (R10343, EC 2.8.3.18). Catalysed by succinyl-CoA:acetate CoA-transferase: H4P35_19595.
(8) Succinate <=> Fumarate. Quinone + Succinate <=> Hydroquinone + Fumarate (R02164, EC 1.3.5.1). Catalysed by succinate dehydrogenase flavoprotein subunit: H4P35_06365; succinate dehydrogenase iron-sulfur subunit: H4P35_06370; succinate dehydrogenase cytochrome b subunit: sdhC (H4P35_06355); succinate dehydrogenase membrane anchor subunit: sdhD (H4P35_06360); succinate dehydrogenase flavoprotein subunit: H4P35_21975; succinate dehydrogenase iron-sulfur subunit: H4P35_21960.
(9) Fumarate <=> (S)-Malate. (S)-Malate <=> Fumarate + H2O (R01082, EC 4.2.1.2). Catalysed by fumarate hydratase, class I: H4P35_03930; fumarate hydratase subunit alpha: H4P35_18905; fumarate hydratase subunit beta: H4P35_18910; fumarate hydratase, class II: fumC (H4P35_04085).
(10) (S)-Malate <=> Oxaloacetate. (S)-Malate + NAD+ <=> Oxaloacetate + NADH + H+ (R00342, EC 1.1.1.37). Catalysed by malate dehydrogenase: H4P35_06345.

## Pyruvate oxidation, pyruvate => acetyl-CoA (module M00307, complete in this genome)
(1) Pyruvate + Thiamin diphosphate => 2-(alpha-Hydroxyethyl)thiamine diphosphate. Pyruvate + Thiamin diphosphate <=> 2-(alpha-Hydroxyethyl)thiamine diphosphate + CO2 (R00014, EC 1.2.4.1). Catalysed by pyruvate dehydrogenase E1 component: mdeB (H4P35_06420), aceE (H4P35_10550).
(2) 2-(alpha-Hydroxyethyl)thiamine diphosphate + Enzyme N6-(lipoyl)lysine <=> [Dihydrolipoyllysine-residue acetyltransferase] S-acetyldihydrolipoyllysine + Thiamin diphosphate (R03270, EC 1.2.4.1). Catalysed by pyruvate dehydrogenase E1 component: mdeB, aceE.
(3) [Dihydrolipoyllysine-residue acetyltransferase] S-acetyldihydrolipoyllysine <=> Acetyl-CoA + Enzyme N6-(dihydrolipoyl)lysine. Acetyl-CoA + Enzyme N6-(dihydrolipoyl)lysine <=> CoA + [Dihydrolipoyllysine-residue acetyltransferase] S-acetyldihydrolipoyllysine (R02569, EC 2.3.1.12). Catalysed by pyruvate dehydrogenase E2 component (dihydrolipoyllysine-residue acetyltransferase): aceF (H4P35_10555), H4P35_24590.
* Alternative to steps 1-3: Pyruvate => Acetyl-CoA. Pyruvate + CoA + NAD+ <=> Acetyl-CoA + CO2 + NADH + H+ (R00209, EC 1.2.1.104). Catalysed by pyruvate dehydrogenase E1 component: mdeB, aceE; dihydrolipoyl dehydrogenase: lpdA, H4P35_12325; pyruvate dehydrogenase E2 component (dihydrolipoyllysine-residue acetyltransferase): aceF, H4P35_24590.
(4) Enzyme N6-(dihydrolipoyl)lysine <=> Enzyme N6-(lipoyl)lysine. Reaction R07618 (lpdA, H4P35_12325), as in step 6 of module M00009.

## Further reactions
* Oxaloacetate => Phosphoenolpyruvate. GTP + Oxaloacetate <=> GDP + Phosphoenolpyruvate + CO2 (R00431, EC 4.1.1.32). Catalysed by phosphoenolpyruvate carboxykinase (GTP): H4P35_09715.
* Oxaloacetate => Phosphoenolpyruvate. ITP + Oxaloacetate <=> IDP + Phosphoenolpyruvate + CO2 (R00726, EC 4.1.1.32). Catalysed by phosphoenolpyruvate carboxykinase (GTP): H4P35_09715.

## Modules complete in this genome
* Citrate cycle, first carbon oxidation, oxaloacetate => 2-oxoglutarate (M00010)
* Citrate cycle, second carbon oxidation, 2-oxoglutarate => oxaloacetate (M00011)
* Gluconeogenesis, oxaloacetate => fructose-6P (M00003)
* Citrate cycle (TCA cycle, Krebs cycle) (M00009)
* Pyruvate oxidation, pyruvate => acetyl-CoA (M00307)
* Methylcitrate cycle (M00982)
